Cardiolipin Biosynthesis CL(16:0/16:1(9Z)/22:6(4Z,7Z,10Z,13Z,16Z,19Z)/16:1(9Z)) (SMP0027099, PW027976)

Organism: Homo sapiens
Category: Metabolic

Description
Cardiolipin (CL) is an important component of the inner mitochondrial membrane where it constitutes about 20% of the total lipid composition. It is essential for the optimal function of numerous enzymes that are involved in mitochondrial energy metabolism. (Wikipedia) Cardiolipin biosynthesis occurs mainly in the mitochondria, but there also exists an alternative synthesis route for CDP-diacylglycerol that takes place in the endoplasmic reticulum. This second route may supplement this pathway. All membrane-localized enzymes are coloured dark green in the image. First, dihydroxyacetone phosphate (or glycerone phosphate) from glycolysis is used by the cytosolic enzyme glycerol-3-phosphate dehydrogenase [NAD(+)] to synthesize sn-glycerol 3-phosphate. Second, the mitochondrial outer membrane enzyme glycerol-3-phosphate acyltransferase esterifies an acyl-group to the sn-1 position of sn-glycerol 3-phosphate to form 1-acyl-sn-glycerol 3-phosphate (lysophosphatidic acid or LPA). Third, the enzyme 1-acyl-sn-glycerol-3-phosphate acyltransferase converts LPA into phosphatidic acid (PA or 1,2-diacyl-sn-glycerol 3-phosphate) by esterifying an acyl-group to the sn-2 position of the glycerol backbone. PA is then transferred to the inner mitochondrial membrane to continue cardiolipin synthesis. Fourth, magnesium-dependent phosphatidate cytidylyltransferase catalyzes the conversion of PA into CDP-diacylglycerol. Fifth, CDP-diacylglycerol--glycerol-3-phosphate 3-phosphatidyltransferase synthesizes phosphatidylglycerophosphate (PGP). Sixth, phosphatidylglycerophosphatase and protein-tyrosine phosphatase dephosphorylates PGP to form phosphatidylglycerol (PG). Last, cardiolipin synthase catalyzes the synthesis of cardiolipin by transferring a phosphatidyl group from a second CDP-diacylglycerol to PG. It requires a divalent metal cation cofactor.

Steps
1. NADH + Dihydroxyacetone phosphate + Hydrogen Ion => NAD + Glycerol 3-phosphate; catalyst: Glycerol-3-phosphate dehydrogenase [NAD(+)], cytoplasmic (GPD1)
2. Palmityl-CoA + Glycerol 3-phosphate => Coenzyme A + LPA(16:0/0:0); catalyst: Glycerol-3-phosphate acyltransferase 1, mitochondrial (GPAM)
3. LPA(16:0/0:0) + Palmitoleyl-CoA => Coenzyme A + PA(16:0/16:1(9Z)); catalyst: 1-acyl-sn-glycerol-3-phosphate acyltransferase epsilon (AGPAT5)
4. Cytidine triphosphate + PA(16:0/16:1(9Z)) => CDP-DG(16:0/16:1(9Z)) + Pyrophosphate; catalyst: Phosphatidate cytidylyltransferase 2 (CDS2); EC 2.7.7.41
5. CDP-DG(16:0/16:1(9Z)) + Glycerol 3-phosphate => PGP(16:0/16:1(9Z)) + Cytidine monophosphate; catalyst: CDP-diacylglycerol--glycerol-3-phosphate 3-phosphatidyltransferase, mitochondrial (PGS1); EC 2.7.8.5
6. PGP(16:0/16:1(9Z)) + Water => PG(16:0/16:1(9Z)) + Phosphate; catalyst: Phosphatidylglycerophosphatase and protein-tyrosine phosphatase 1 (PTPMT1)
7. PG(16:0/16:1(9Z)) + CDP-DG(22:6(4Z,7Z,10Z,13Z,16Z,19Z)/16:1(9Z)) => Cytidine monophosphate + CL(16:0/16:1(9Z)/22:6(4Z,7Z,10Z,13Z,16Z,19Z)/16:1(9Z)); catalyst: Cardiolipin synthase (CRLS1)

Linked pathways
Glycolysis via Dihydroxyacetone phosphate

Proteins
Phosphatidate cytidylyltransferase 2 (CDS2, O95674); Cardiolipin synthase (CRLS1, Q9UJA2); CDP-diacylglycerol--glycerol-3-phosphate 3-phosphatidyltransferase, mitochondrial (PGS1, Q32NB8); Glycerol-3-phosphate acyltransferase 1, mitochondrial (GPAM, Q9HCL2); Glycerol-3-phosphate dehydrogenase [NAD(+)], cytoplasmic (GPD1, P21695); Phosphatidylglycerophosphatase and protein-tyrosine phosphatase 1 (PTPMT1, Q8WUK0); 1-acyl-sn-glycerol-3-phosphate acyltransferase epsilon (AGPAT5, Q9NUQ2)

Metabolites
CDP-DG(16:0/16:1(9Z)); CDP-DG(22:6(4Z,7Z,10Z,13Z,16Z,19Z)/16:1(9Z)); CL(16:0/16:1(9Z)/22:6(4Z,7Z,10Z,13Z,16Z,19Z)/16:1(9Z)); Coenzyme A; Cytidine monophosphate; Cytidine triphosphate; Dihydroxyacetone phosphate; Glycerol 3-phosphate; Hydrogen Ion; LPA(16:0/0:0); NAD; NADH; PA(16:0/16:1(9Z)); PG(16:0/16:1(9Z)); PGP(16:0/16:1(9Z)); Palmitoleyl-CoA; Palmityl-CoA; Phosphate; Pyrophosphate; Water

References
PMID 16678169, PMID 21173190, PMID 22409430, PMID 18238778, PMID 16460752, PMID 24549054, PMID 7772607, PMID 14702039, PMID 17974005